AGORA 1.03 Lactobacillus amylovorus GRL 1112: Peptide metabolism
Organism: Lactobacillus amylovorus GRL 1112
18 reactions and 2 genes.

1. Hydrolysis of L-alanyl-L-aspartate (ALAASP1c)
   L-alanyl-L-aspartate + H2O <-> L-alanine + L-aspartate(1-)  (cytosol)
   Genes: g.3001.peg.1251 or g.3001.peg.337

2. Hydrolysis of L-alanyl-L-glutamine (ALAGLN1c)
   L-alanyl-L-glutamine + H2O <-> L-alanine + L-glutamine  (cytosol)
   Genes: g.3001.peg.1251 or g.3001.peg.337

3. Hydrolysis of L-alanyl-L-glutamate (ALAGLU1c)
   L-alanyl-L-glutamate + H2O <-> L-alanine + L-glutamate(1-)  (cytosol)
   Genes: g.3001.peg.1251 or g.3001.peg.337

4. Hydrolysis of L-alanylglycine (ALAGLY1c)
   L-alanylglycine + H2O <-> L-alanine + Glycine  (cytosol)
   Genes: g.3001.peg.1251 or g.3001.peg.337

5. Hydrolysis of L-alanyl-L-histidine (ALAHIS1c)
   L-alanyl-L-histidine + H2O <-> L-alanine + L-histidine  (cytosol)
   Genes: g.3001.peg.1251 or g.3001.peg.337

6. Hydrolysis of L-alanyl-L-leucine (ALALEU1c)
   L-alanyl-L-leucine + H2O <-> L-alanine + L-leucine  (cytosol)
   Genes: g.3001.peg.1251 or g.3001.peg.337

7. Hydrolysis of L-alanyl-L-threonine (ALATHR1c)
   L-alanyl-L-threonine + H2O <-> L-alanine + L-threonine  (cytosol)
   Genes: g.3001.peg.1251 or g.3001.peg.337

8. Hydrolysis of L-methionyl-L-alanine (METALA1c)
   H2O + L-methionyl-L-alanine <-> L-alanine + L-methionine  (cytosol)
   Genes: g.3001.peg.1251 or g.3001.peg.337

9. Hydrolysis of Glycyl-L-methionine (GLYMET1c)
   Glycyl-L-methionine + H2O <-> Glycine + L-methionine  (cytosol)
   Genes: g.3001.peg.1251 or g.3001.peg.337

10. Hydrolysis of Glycyl-L-asparagine (GLYASN1c)
   Glycyl-L-asparagine + H2O <-> L-asparagine + Glycine  (cytosol)
   Genes: g.3001.peg.1251 or g.3001.peg.337

11. Hydrolysis of Glycyl-L-aspartate (GLYASP1c)
   Glycyl-L-aspartate + H2O <-> L-aspartate(1-) + Glycine  (cytosol)
   Genes: g.3001.peg.1251 or g.3001.peg.337

12. Hydrolysis of Glycyl-L-glutamine (GLYGLN1c)
   Glycyl-L-glutamine + H2O <-> L-glutamine + Glycine  (cytosol)
   Genes: g.3001.peg.1251 or g.3001.peg.337

13. Hydrolysis of Glycyl-L-glutamate (GLYGLU1c)
   Glycyl-L-glutamate + H2O <-> L-glutamate(1-) + Glycine  (cytosol)
   Genes: g.3001.peg.1251 or g.3001.peg.337

14. Hydrolysis of Glycylleucine (GLYLEUHYDROc), EC 3.4.11.2
   Glycylleucine + H2O <-> Glycine + L-leucine  (cytosol)
   Genes: g.3001.peg.1251 or g.3001.peg.337

15. Hydrolysis of Glycylphenylalanine (GLYPHEHYc), EC 3.4.11.2, 3.4.13
   Glycylphenylalanine + H2O <-> Glycine + L-phenylalanine  (cytosol)
   Genes: g.3001.peg.1251 or g.3001.peg.337

16. Hydrolysis of Prolylglycine (GLYPROPRO1c), EC 3.4.13.18
   Glycylproline + H2O <-> Glycine + L-proline  (cytosol)
   Genes: g.3001.peg.1251 or g.3001.peg.337

17. Hydrolysis of Glycyl-L-tyrosine (GLYTYR1c)
   Glycyl-L-tyrosine + H2O <-> Glycine + L-tyrosine  (cytosol)
   Genes: g.3001.peg.1251 or g.3001.peg.337

18. Gly-Cys aminopeptidase (AMPTASEGC)
   Gly-Cys + H2O -> L-cysteine + Glycine  (cytosol)
   Genes: g.3001.peg.1251 or g.3001.peg.337